One subsystem of Mus musculus (BaloniLab/iMiceBrain), a genome-scale metabolic model of Mus musculus: 64 reactions.

reaction | equation | compartment | EC | gene rule | PMID
Metabolism (Formation/Degradation) of ArgArg | Water + Arginyl-Arginine ⇌ 2 L-Arginine | cytoplasm | - | - | -
Metabolism (Formation/Degradation) of ArgAlaAla | L-Arginine + D-Alanyl-D-Alanine ⇌ Water + Arginyl-Alanyl-Alanine | cytoplasm | - | - | -
Metabolism (Formation/Degradation) of ArgCysGly | 2 Water + Arginyl-Cystinyl-Glycine ⇌ L-Cysteine + Glycine + L-Arginine | cytoplasm | - | - | -
Metabolism (Formation/Degradation) of ArgGlyGly | L-Arginine + Glycyl-Glycine ⇌ Water + Arginyl-Glycyl-Glycine | cytoplasm | - | - | -
Metabolism (Formation/Degradation) of ArgProMet | 2 Water + Arginyl-Prolyl-Methionine ⇌ L-Arginine + L-Methionine + L-Proline | cytoplasm | - | - | -
Metabolism (Formation/Degradation) of ArgSerSer | 2 Water + Arginyl-Seryl-Serine ⇌ 2 L-Serine + L-Arginine | cytoplasm | - | - | -
Metabolism (Formation/Degradation) of AsnAsnArg | 2 Water + Asparaginyl-Asparaginyl-Arginine ⇌ 2 L-Asparagine + L-Arginine | cytoplasm | - | - | -
Metabolism (Formation/Degradation) of AspAlaArg | 2 Water + Asparaginyl-Alanyl-Arginine ⇌ L-Aspartate + L-Alanine + L-Arginine | cytoplasm | - | - | -
Metabolism (Formation/Degradation) of HisArgCys | 2 Water + Histidyl-Arginyl-Cysteine ⇌ L-Cysteine + L-Arginine + L-Histidine | cytoplasm | - | - | -
Metabolism (Formation/Degradation) of HisPheArg | 2 Water + Histidyl-Phenylalanyl-Arginine ⇌ L-Arginine + L-Histidine + L-Phenylalanine | cytoplasm | - | - | -
Metabolism (Formation/Degradation) of IleArgIle | 2 Water + Isoleucyl-Arginyl-Isoleucine ⇌ L-Arginine + 2 L-Isoleucine | cytoplasm | - | - | -
Metabolism (Formation/Degradation) of LeuProArg | 2 Water + Leucyl-Prolyl-Arginine ⇌ L-Arginine + L-Leucine + L-Proline | cytoplasm | - | - | -
Metabolism (Formation/Degradation) of LysArgLeu | 2 Water + Proton + Lysyl-Arginyl-Leucine ⇌ L-Lysine + L-Arginine + L-Leucine | cytoplasm | - | - | -
Metabolism (Formation/Degradation) of MetArgLeu | 2 Water + Methionyl-Arginyl-Leucine ⇌ L-Arginine + L-Methionine + L-Leucine | cytoplasm | - | - | -
Metabolism (Formation/Degradation) of MetPheArg | 2 Water + Methionyl-Phenylalanyl-Arginine ⇌ L-Arginine + L-Methionine + L-Phenylalanine | cytoplasm | - | - | -
Metabolism (Formation/Degradation) of ThrMetArg | 2 Water + Threonyl-Methionyl-Arginine ⇌ L-Threonine + L-Arginine + L-Methionine | cytoplasm | - | - | -
Metabolism (Formation/Degradation) of ThrThrArg | 2 Water + Threonyl-Threonyl-Arginine ⇌ 2 L-Threonine + L-Arginine | cytoplasm | - | - | -
Metabolism (Formation/Degradation) of AsntyrThr | 2 Water + Asparaginyl-Tyrosyl-Threonine ⇌ L-Asparagine + L-Threonine + L-Tyrosine | cytoplasm | - | - | -
Metabolism (Formation/Degradation) of AsnCysCys | 2 Water + Asparaginyl-Cysteinyl-Cysteine ⇌ L-Asparagine + 2 L-Cysteine | cytoplasm | - | - | -
Metabolism (Formation/Degradation) of AsnMetPro | 2 Water + Asparaginyl-Methionyl-Proline ⇌ L-Asparagine + L-Methionine + L-Proline | cytoplasm | - | - | -
Metabolism (Formation/Degradation) of AsntyrPhe | 2 Water + Asparaginyl-Tyrosyl-Phenylalanine ⇌ L-Asparagine + L-Tyrosine + L-Phenylalanine | cytoplasm | - | - | -
Metabolism (Formation/Degradation) of CystyrAsn | 2 Water + Cystyl-Tyrosyl-Asparagine ⇌ L-Asparagine + L-Cysteine + L-Tyrosine | cytoplasm | - | - | -
Metabolism (Formation/Degradation) of GlnAsnGln | 2 Water + Glutaminyl-Asparaginyl-Glutamine ⇌ L-Asparagine + 2 L-Glutamine | cytoplasm | - | - | -
Metabolism (Formation/Degradation) of GlyHisAsn | 2 Water + Glycyl-Histidyl-Asparagine ⇌ L-Asparagine + Glycine + L-Histidine | cytoplasm | - | - | -
Metabolism (Formation/Degradation) of IleAsnHis | 2 Water + Isoleucyl-Asparaginyl-Histidine ⇌ L-Asparagine + L-Histidine + L-Isoleucine | cytoplasm | - | - | -
Metabolism (Formation/Degradation) of MetAsntyr | 2 Water + Methionyl-Asparaginyl-Tyrosine ⇌ L-Asparagine + L-Methionine + L-Tyrosine | cytoplasm | - | - | -
Metabolism (Formation/Degradation) of PhePheAsn | 2 Water + Phenylalanyl-Phenylalaninyl-Asparagine ⇌ L-Asparagine + 2 L-Phenylalanine | cytoplasm | - | - | -
Metabolism (Formation/Degradation) of ProAsnCys | 2 Water + Prolyl-Asparaginyl-Cysteine ⇌ L-Asparagine + L-Cysteine + L-Proline | cytoplasm | - | - | -
Metabolism (Formation/Degradation) of ThrAsntyr | 2 Water + Threonyl-Asparaginyl-Tyrosine ⇌ L-Asparagine + L-Threonine + L-Tyrosine | cytoplasm | - | - | -
Metabolism (Formation/Degradation) of ValHisAsn | 2 Water + Valyl-Histidyl-Asparagine ⇌ L-Asparagine + L-Histidine + L-Valine | cytoplasm | - | - | -
Metabolism (Formation/Degradation) of AspHisPro | 2 Water + Aspartyl-Histidyl-Proline ⇌ L-Aspartate + L-Histidine + L-Proline | cytoplasm | - | - | -
Metabolism (Formation/Degradation) of AspMetAsp | 2 Water + Aspartyl-Methionyl-Aspartate ⇌ 2 L-Aspartate + L-Methionine | cytoplasm | - | - | -
Metabolism (Formation/Degradation) of MetHisLys | 2 Water + Methionyl-Histidyl-Lysine ⇌ L-Lysine + L-Methionine + L-Histidine | cytoplasm | - | - | -
Metabolism (Formation/Degradation) of GlnHisHis | 2 Water + Glutaminyl-Histidyl-Histidine ⇌ L-Glutamine + 2 L-Histidine | cytoplasm | - | - | -
Metabolism (Formation/Degradation) of ProValGln | 2 Water + Prolyl-Valyl-Glutamine ⇌ L-Glutamine + L-Proline + L-Valine | cytoplasm | - | - | -
Metabolism (Formation/Degradation) of ThrGlntyr | 2 Water + Threonyl-Glutaminyl-Tyrosine ⇌ L-Glutamine + L-Threonine + L-Tyrosine | cytoplasm | - | - | -
Metabolism (Formation/Degradation) of HisLysThr | 2 Water + Histidyl-Lysyl-Threonine ⇌ L-Threonine + L-Lysine + L-Histidine | cytoplasm | - | - | -
Metabolism (Formation/Degradation) of GlyValHis | 2 Water + Glycyl-Valyl-Histidine ⇌ Glycine + L-Histidine + L-Valine | cytoplasm | - | - | -
Metabolism (Formation/Degradation) of SerGlyGlu | 2 Water + Seryl-Glycyl-Glutamate ⇌ L-Glutamate + Glycine + L-Serine | cytoplasm | - | - | -
Metabolism (Formation/Degradation) of SerPheLys | 2 Water + Seryl-Phenylalanyl-Lysine ⇌ L-Serine + L-Lysine + L-Phenylalanine | cytoplasm | - | - | -
Metabolism (Formation/Degradation) of HisHisLys | 2 Water + Histidyl-Histidyl-Lysine ⇌ L-Lysine + 2 L-Histidine | cytoplasm | - | - | -
Metabolism (Formation/Degradation) of HisCysCys | 2 Water + Histidyl-Cystyl-Cysteine ⇌ 2 L-Cysteine + L-Histidine | cytoplasm | - | - | -
Metabolism (Formation/Degradation) of HisTrpHis | 2 Water + Histidyl-Tryptophanyl-Histidine ⇌ 2 L-Histidine + L-Tryptophan | cytoplasm | - | - | -
Metabolism (Formation/Degradation) of PheLeuHis | 2 Water + Phenylalanyl-Leucyl-Histidine ⇌ L-Histidine + L-Leucine + L-Phenylalanine | cytoplasm | - | - | -
Metabolism (Formation/Degradation) of ProHistyr | 2 Water + Prolyl-Histidyl-Tyrosine ⇌ Proton + L-Histidine + L-Tyrosine + L-Proline | cytoplasm | - | - | -
Metabolism (Formation/Degradation) of ThrHisHis | 2 Water + Threonyl-Histidinyl-Histidine ⇌ L-Threonine + 2 L-Histidine | cytoplasm | - | - | -
Metabolism (Formation/Degradation) of PheThrLys | 2 Water + Phenylalanyl-Threonyl-Lysine ⇌ L-Threonine + L-Lysine + L-Phenylalanine | cytoplasm | - | - | -
Metabolism (Formation/Degradation) of IleProLys | 2 Water + Isolecyl-Prolyl-Lysine ⇌ L-Lysine + L-Isoleucine + L-Proline | cytoplasm | - | - | -
Metabolism (Formation/Degradation) of LysPheIle | 2 Water + Lysyl-Phenylalanyl-Isoleucine ⇌ L-Lysine + L-Isoleucine + L-Phenylalanine | cytoplasm | - | - | -
Metabolism (Formation/Degradation) of MetMetIle | 2 Water + Methionyl-Methionyl-Isoleucine ⇌ 2 L-Methionine + L-Isoleucine | cytoplasm | - | - | -
Metabolism (Formation/Degradation) of TrpIleTrp | 2 Water + Tryptophanyl-Isoleucyl-Tryptophan ⇌ L-Isoleucine + 2 L-Tryptophan | cytoplasm | - | - | -
Metabolism (Formation/Degradation) of TrpThrIle | 2 Water + Tryptophanyl-Threonyl-Isoleucine ⇌ L-Threonine + L-Isoleucine + L-Tryptophan | cytoplasm | - | - | -
Metabolism (Formation/Degradation) of TrpMetVal | 2 Water + Tryptophanyl-Methionyl-Valine ⇌ L-Methionine + L-Tryptophan + L-Valine | cytoplasm | - | - | -
Metabolism (Formation/Degradation) of TyrValMet | 2 Water + Tyrosyl-Valyl-Methionine ⇌ L-Methionine + L-Tyrosine + L-Valine | cytoplasm | - | - | -
Metabolism (Formation/Degradation) of TyrPhetyr | 2 Water + Tyrosyl-Phenylalanyl-Tyrosine ⇌ 2 L-Tyrosine + L-Phenylalanine | cytoplasm | - | - | -
Metabolism (Formation/Degradation) of LysValPhe | 2 Water + Lysyl-Valyl-Phenylalanine ⇌ L-Lysine + L-Phenylalanine + L-Valine | cytoplasm | - | - | -
Metabolism (Formation/Degradation) of LysLysLys | 2 Water + Lysyl-Lysyl-Lysine ⇌ 3 L-Lysine | cytoplasm | - | - | -
Metabolism (Formation/Degradation) of ValLystyr | 2 Water + Valyl-Lysyl-Tyrosine ⇌ L-Lysine + L-Tyrosine + L-Valine | cytoplasm | - | - | -
Metabolism (Formation/Degradation) of TyrTrpPhe | 2 Water + Tyrosyl-Tryptophanyl-Phenylalanine ⇌ L-Tyrosine + L-Tryptophan + L-Phenylalanine | cytoplasm | - | - | -
Metabolism (Formation/Degradation) of PhePhe | Water + Phenylalanyl-Phenylalanine ⇌ 2 L-Phenylalanine | cytoplasm | - | - | -
Metabolism (Formation/Degradation) of ValLeuPhe | 2 Water + Valyl-Leucyl-Phenylalanine ⇌ L-Leucine + L-Phenylalanine + L-Valine | cytoplasm | - | - | -
Metabolism (Formation/Degradation) of ValVal | Water + Valyl-Valine ⇌ 2 L-Valine | cytoplasm | - | - | -
Metabolism (Formation/Degradation) of Tyrtyr | Water + Tyrosyl-Tyrosine ⇌ 2 L-Tyrosine | cytoplasm | - | - | -
Metabolism (Formation/Degradation) of ProProPro | 2 Water + Prolyl-Prolyl-Proline ⇌ 3 L-Proline | cytoplasm | - | - | -

Subsystem: Peptide metabolism